One subsystem of SRR22360817_bin.27 (ParkinsonLab/Chicken_microbiome), a genome-scale metabolic model of an organism or community that the file does not name: 5 reactions and 1 gene.

1. GTP 7,8-8,9-dihydrolase, EC 3.5.4.16
   H2O + GTP => 2 H+ + Formate + 7,8-Dihydroneopterin 3'-triphosphate  (cytosol)
   Genes: k141_174418_1286_735

2. formamidopyrimidine nucleoside triphosphate amidohydrolase, EC 3.5.4.16
   H2O + Formamidopyrimidine nucleoside triphosphate <=> H+ + Formate + 2,5-Diaminopyrimidine nucleoside triphosphate  (cytosol)
   Genes: k141_174418_1286_735

3. 2,5-Diaminopyrimidine nucleoside triphosphate mutase, EC 3.5.4.16
   2,5-Diaminopyrimidine nucleoside triphosphate <=> 2,5-Diamino-6-(5'-triphosphoryl-3',4'-trihydroxy-2'-oxopentyl)- amino-4-oxopyrimidine  (cytosol)
   Genes: k141_174418_1286_735

4. 2-Amino-4-hydroxy-6-(erythro-1,2,3-trihydroxypropyl) dihydropteridine triphosphate hydrolase, EC 3.5.4.16
   2,5-Diamino-6-(5'-triphosphoryl-3',4'-trihydroxy-2'-oxopentyl)- amino-4-oxopyrimidine => H2O + 7,8-Dihydroneopterin 3'-triphosphate  (cytosol)
   Genes: k141_174418_1286_735

5. GTP 8,9-hydrolase, EC 3.5.4.16
   H2O + GTP => H+ + Formamidopyrimidine nucleoside triphosphate  (cytosol)
   Genes: k141_174418_1286_735

Subsystem: threo-tetrahydrobiopterin biosynthesis